lipid IVA biosynthesis (generic) in Megasphaera sp. MJR8396C
Subsystem of 2775506928_genes (wtscott31/megasphaera-mjr8396c-gem), a genome-scale metabolic model of Megasphaera sp. MJR8396C. It holds 6 reactions and 5 genes.

1. (R)-3-Hydroxytetradecanoly-[acyl-carrier-protein]:UDP-N-acetyl-glucosamine 3-O-(3-hydroxytetradecanoyl)transferase (rxn06729_c0), EC 2.3.1.129
   UDP-N-acetylglucosamine + HMA → UDP-3-O-(beta-hydroxymyristoyl)-N-acetylglucosamine + ACP  (cytosol)
   Genes: 2776381783

2. UDP-3-O-[(3R)-3-hydroxymyristoyl]-N-acetylglucosamine amidohydrolase (rxn03146_c0), EC 3.5.1.108
   H2O + UDP-3-O-(beta-hydroxymyristoyl)-N-acetylglucosamine ⇌ Acetate + UDP-3-O-(beta-hydroxymyristoyl)-D-glucosamine  (cytosol)
   Genes: 2776381785

3. (3R)-3-hydroxymyristoyl-[acyl-carrier protein]:UDP-3-O-[(3R)-3-hydroxymyristoyl]-alpha-D-glucosamine N-acetyltransferase (rxn06723_c0), EC 2.3.1.191
   UDP-3-O-(beta-hydroxymyristoyl)-D-glucosamine + HMA → H+ + UDP-2,3-bis(3-hydroxytetradecanoyl)glucosamine + ACP  (cytosol)
   Genes: 2776382017

4. UDP-2,3-bis[(3R)-3-hydroxymyristoyl]-alpha-D-glucosamine 2,3-bis[(3R)-3-hydroxymyristoyl]-beta-D-glucosaminyl 1-phosphate phosphohydrolase (rxn03130_c0), EC 3.6.1.54
   H2O + UDP-2,3-bis(3-hydroxytetradecanoyl)glucosamine → 2 H+ + UMP + Lipid X  (cytosol)

5. UDP-2,3-bis(3-hydroxytetradecanoyl)glucosamine:2,3-bis-(3-hydroxytetradecanoyl)-alpha-D-glucosaminyl-1-phosphate 2,3-bis(3-hydroxytetradecanoyl)-glucosaminyltransferase (rxn03159_c0), EC 2.4.1.182
   UDP-2,3-bis(3-hydroxytetradecanoyl)glucosamine + Lipid X ⇌ UDP + Lipid A disaccharide  (cytosol)
   Genes: 2776381781

6. ATP:2,3,2',3'-tetrakis(3-hydroxytetradecanoyl)-D-glucosaminyl-beta-D-1,6-glucosaminyl-alpha-phosphate 4-O'-phosphotransferase (rxn03181_c0), EC 2.7.1.130
   ATP + Lipid A disaccharide → H+ + ADP + Lipid IV(A)  (cytosol)
   Genes: 2776381778